Vitamin B12 metabolism in Acinetobacter baumannii ABNIH22
Subsystem of AGORA2 Acinetobacter baumannii ABNIH22, a genome-scale metabolic model of Acinetobacter baumannii ABNIH22, version 2.01. It holds 13 reactions and 7 genes.

1. Cobinamide adenyltransferase (CBIAT), EC 2.5.1.17
   ATP + Cobinamide + H+ ⇌ Adenosyl cobinamide + triphosphate(5-)  (cytosol)

2. Adenosyl cobinamide kinase (ADOCBIK), EC 2.7.1.156
   Adenosyl cobinamide + ATP → Adenosyl cobinamide phosphate + ADP + H+  (cytosol)
   Genes: ABNIH22_RS31415

3. Adenosyl cobinamide phosphate guanyltransferase (ACBIPGT), EC 2.7.1.156
   Adenosyl cobinamide phosphate + GTP + H+ → Adenosine-GDP-cobinamide + Diphosphate  (cytosol)
   Genes: 1094486.3.2213_35.peg

4. Adenosylcobalamin 5-phosphate synthase (ADOCBLS), EC 3.1.3.73
   Adenosine-GDP-cobinamide + N1-(alpha-D-ribosyl)-5,6-dimethylbenzimidazole → Adenosylcobalamin + GMP + H+  (cytosol)
   Genes: 1094486.3.2217_38.peg

5. Adenosyl cobinamide kinase (GTP) (ADOCBIK2), EC 2.7.1.156
   Adenosyl cobinamide + GTP → Adenosyl cobinamide phosphate + GDP + H+  (cytosol)
   Genes: ABNIH22_RS31415

6. Oxygen Independent coproporphyrinogen-III oxidase (CPPPGO2), EC 1.3.99.22
   2 S-Adenosyl-L-methionine + Coproporphyrinogen III → 2 CO2 + 2 5-Deoxyadenosine + 2 L-methionine + Protoporphyrinogen IX  (cytosol)

7. protoporphyrinogen oxidase (anaerobic) (PPPGO3), EC 1.3.3.4
   3 Fumarate + Protoporphyrinogen IX → Protoporphyrin + 3 Succinate  (cytosol)

8. cob(I)yrinic acid a,c-diamide adenosyltransferase (CYRDAAT), EC 2.5.1.17
   ATP + Cob(I)yrinate a,c diamide + H+ → Adenosyl cobyrinate diamide + triphosphate(5-)  (cytosol)
   Genes: 1094486.3.2124_30.peg

9. alpha-ribazole 5-phosphate phosphatase (RZ5PP), EC 3.1.3.-
   N1-(5-Phospho-alpha-D-ribosyl)-5,6-dimethylbenzimidazole + H2O → phosphate + N1-(alpha-D-ribosyl)-5,6-dimethylbenzimidazole  (cytosol)
   Genes: ABNIH22_RS31425

10. S adenosyl L methionine uroporphyrinogen III C methyltransferase (UPP3MT3)
   S-Adenosyl-L-methionine + Uroporphyrinogen III ⇌ S-Adenosyl-L-homocysteine + H+ + Precorrin 1  (cytosol)
   Genes: ABNIH22_RS26505

11. S adenosyl L methionine precorrin 1 C methyltransferase (P1CM)
   S-Adenosyl-L-methionine + Precorrin 1 ⇌ S-Adenosyl-L-homocysteine + dihydrosirohydrochlorin  (cytosol)
   Genes: ABNIH22_RS26505

12. sirohydrochlorin dehydrogenase (NAD) (SHCHD2), EC 1.3.1.76, 2.1.1.107
   dihydrosirohydrochlorin + NAD+ → H+ + NADH + sirohydrochlorin  (cytosol)
   Genes: 1094486.3.1220_1_2.peg or 1094486.3.1220_1_2.peg

13. sirohydrochlorin ferrochelatase (SHCHF), EC 2.1.1.107, 1.3.1.76, 4.99.1.4
   Fe2+ + sirohydrochlorin → 3 H+ + Siroheme  (cytosol)
   Genes: ABNIH22_RS26505